# De Novo Triacylglycerol Biosynthesis TG(18:1(9Z)/18:2(9Z,12Z)/18:2(9Z,12Z)) (SMP0086139, PW087158)

Organism: Caenorhabditis elegans
Category: Metabolic

## Summary
A triglyceride (TG, triacylglycerol, TAG, or triacylglyceride) is an ester derived from glycerol and three fatty acids. Triglycerides are the main constituents of body fat in humans and other animals, as well as vegetable fat (Wikipedia). De novo biosynthesis of triglycerides is also known as the phosphatidic acid pathway. All membrane-localized enzymes are coloured dark green in the image. First, dihydroxyacetone phosphate (or glycerone phosphate) from glycolysis is used by the cytoplasmic enzyme glycerol-3-phosphate dehydrogenase [NAD(+)] to synthesize sn-glycerol 3-phosphate. Second, the mitochondrial outer membrane enzyme glycerol-3-phosphate acyltransferase esterifies an acyl-group to the sn-1 position of sn-glycerol 3-phosphate to form 1-acyl-sn-glycerol 3-phosphate (lysophosphatidic acid or LPA). The next three steps are localized to the endoplasmic reticulum membrane. The enzyme 1-acyl-sn-glycerol-3-phosphate acyltransferase converts LPA into phosphatidic acid (1,2-diacyl-sn-glycerol 3-phosphate) by esterifying an acyl-group to the sn-2 position of the glycerol backbone. Next, phosphatidate phosphatase catalyzes the conversion of phosphatidic acid into diacylglycerol. Last, the enzyme diacylglycerol O-acyltransferase synthesizes triacylglycerol from diacylglycerol and a fatty acyl-CoA.

## Proteins
Probable glycerol-3-phosphate dehydrogenase 2 (gpdh-2, P34517); O-acyltransferase (mboa-2, Q9NCE1); LiPIN (Mammalian lipodystrophy associated) homolog (lpin-1, Q9XXT5); Putative 1-acyl-sn-glycerol-3-phosphate acyltransferase acl-1 (acl-1, Q93841); Probable glycerol-3-phosphate acyltransferase, mitochondrial (acl-6, Q22949)

## Metabolites
Coenzyme A; DG(18:1(9Z)/18:2(9Z,12Z)/0:0); Dihydroxyacetone phosphate; Glycerol 3-phosphate; Hydrogen Ion; LPA(18:1(9Z)/0:0); Linoleoyl-CoA; NAD; NADH; Oleoyl-CoA; PA(18:1(9Z)/18:2(9Z,12Z)); Phosphate; TG(18:1(9Z)/18:2(9Z,12Z)/18:2(9Z,12Z))[iso3]; Water

## Steps
1. NADH + Dihydroxyacetone phosphate + Hydrogen Ion => NAD + Glycerol 3-phosphate; enzyme: Glycerol-3-phosphate dehydrogenase [NAD(+)], cytoplasmic (gpdh-2)
2. Oleoyl-CoA + Glycerol 3-phosphate => Coenzyme A + LPA(18:1(9Z)/0:0); enzyme: Probable glycerol-3-phosphate acyltransferase, mitochondrial (acl-6)
3. Transport: LPA(18:1(9Z)/0:0) [Mitochondrial Outer Membrane] => LPA(18:1(9Z)/0:0) [Endoplasmic Reticulum Membrane]
4. Linoleoyl-CoA + LPA(18:1(9Z)/0:0) => Coenzyme A + PA(18:1(9Z)/18:2(9Z,12Z)); enzyme: Putative 1-acyl-sn-glycerol-3-phosphate acyltransferase acl-1 (acl-1)
5. Water + PA(18:1(9Z)/18:2(9Z,12Z)) => DG(18:1(9Z)/18:2(9Z,12Z)/0:0) + Phosphate; enzyme: LiPIN (Mammalian lipodystrophy associated) homolog (lpin-1)
6. Linoleoyl-CoA + DG(18:1(9Z)/18:2(9Z,12Z)/0:0) => Coenzyme A + TG(18:1(9Z)/18:2(9Z,12Z)/18:2(9Z,12Z))[iso3]; enzyme: O-acyltransferase (mboa-2)

## Linked pathways
Glycolysis via Dihydroxyacetone phosphate